One subsystem of KBase model GCF_001182745.1, a genome-scale metabolic model of Nocardia farcinica: 56 reactions and 56 genes.
The model file names no subsystems; reactions are grouped by the subsystem or pathway that their identifiers have in BiGG, VMH, KEGG or MetaCyc, so a group may be only a fragment of its pathway.

reaction | equation | compartment | EC | gene rule | PMID
Transport of dicarboxylates, extracellular | H+ [extracellular space] + Fumarate [extracellular space] <-> H+ [cytosol] + Fumarate [cytosol] | several | 2.A.56.-.- | AMO33_RS25710 | -
Transport of succinate, extracellular | Succinate [extracellular space] + H+ [extracellular space] <-> Succinate [cytosol] + H+ [cytosol] | several | 2.A.56.-.- | AMO33_RS25710 | -
L-methionine R-oxide transport via ABC system | H2O [cytosol] + ATP [cytosol] + L-methionine R-oxide [extracellular space] -> ADP [cytosol] + Phosphate [cytosol] + H+ [cytosol] + L-methionine R-oxide [cytosol] | several | - | AMO33_RS26760 and AMO33_RS26750 | -
Lead (Pb+2) ABC transporter | H2O [cytosol] + ATP [cytosol] + Pb [cytosol] -> ADP [cytosol] + Phosphate [cytosol] + H+ [cytosol] + Pb [extracellular space] | several | - | AMO33_RS19830 and AMO33_RS04695 | -
oligopeptide-transporting ATPase | H2O [cytosol] + ATP [cytosol] + L-alanylglycine [extracellular space] -> ADP [cytosol] + Phosphate [cytosol] + H+ [cytosol] + L-alanylglycine [cytosol] | several | 3.6.3.23, 3.A.1.5.- | AMO33_RS19790 or (AMO33_RS01735 and AMO33_RS16630) | -
Dipeptide transport via ABC system (ala-thr) | H2O [cytosol] + ATP [cytosol] + ala-L-Thr-L [extracellular space] -> ADP [cytosol] + Phosphate [cytosol] + H+ [cytosol] + ala-L-Thr-L [cytosol] | several | 3.A.1.5.- | AMO33_RS19790 or (AMO33_RS01735 and AMO33_RS16630) | -
phosphate ABC transporter permease protein | PPi [cytosol] + H+ [cytosol] -> PPi [extracellular space] + H+ [extracellular space] | several | - | AMO33_RS22490 | -
Dipeptide transport via ABC system (ala-glu) | H2O [cytosol] + ATP [cytosol] + ala-L-glu-L [extracellular space] -> ADP [cytosol] + Phosphate [cytosol] + H+ [cytosol] + ala-L-glu-L [cytosol] | several | 3.A.1.5.- | AMO33_RS19790 or (AMO33_RS01735 and AMO33_RS16630) | -
salicin transport via PEP:Pyr PTS | Phosphoenolpyruvate [cytosol] + Salicin [extracellular space] <-> Pyruvate [cytosol] + Salicin-6P [cytosol] | several | - | AMO33_RS05995 | -
oligopeptide-transporting ATPase | H2O [cytosol] + ATP [cytosol] + Cys-Gly [extracellular space] -> ADP [cytosol] + Phosphate [cytosol] + H+ [cytosol] + Cys-Gly [cytosol] | several | 3.6.3.23, 3.A.1.5.- | AMO33_RS19790 or (AMO33_RS01735 and AMO33_RS16630) | -
Ammonia transport via diffusion | NH3 [extracellular space] <-> NH3 [cytosol] | several | - | AMO33_RS09710 and AMO33_RS27925 | -
nickel transport via ABC system | H2O [cytosol] + ATP [cytosol] + Ni2+ [extracellular space] -> ADP [cytosol] + Phosphate [cytosol] + H+ [cytosol] + Ni2+ [cytosol] | several | 3.6.3.24, 7.2.2.i | AMO33_RS19500 | -
hexanesulfonate transport via ABC system | H2O [cytosol] + ATP [cytosol] + hexanesulfonate [extracellular space] -> ADP [cytosol] + Phosphate [cytosol] + H+ [cytosol] + hexanesulfonate [cytosol] | several | - | AMO33_RS14465 and AMO33_RS14500 and AMO33_RS11160 and AMO33_RS14495 and AMO33_RS14490 and AMO33_RS27070 and AMO33_RS27075 and AMO33_RS11165 | -
oligopeptide-transporting ATPase | H2O [cytosol] + ATP [cytosol] + Gly-Met [extracellular space] -> ADP [cytosol] + Phosphate [cytosol] + H+ [cytosol] + Gly-Met [cytosol] | several | 3.6.3.23, 3.A.1.5.- | AMO33_RS19790 or (AMO33_RS01735 and AMO33_RS16630) | -
cytochrome oxidase bo3 (ubiquinol-8: 2.5 protons) | 0.5 O2 [cytosol] + 2.5 H+ [cytosol] + Ubiquinol-8 [cytosol] -> H2O [cytosol] + 2.5 H+ [extracellular space] + Ubiquinone-8 [cytosol] | several | - | (AMO33_RS12600 and AMO33_RS12595 and AMO33_RS17715 and AMO33_RS17720) or AMO33_RS15515 or (AMO33_RS11675 and AMO33_RS11670 and AMO33_RS01580) or (AMO33_RS17705 and AMO33_RS17710) | -
oligopeptide-transporting ATPase | H2O [cytosol] + ATP [cytosol] + ala-L-asp-L [extracellular space] -> ADP [cytosol] + Phosphate [cytosol] + H+ [cytosol] + ala-L-asp-L [cytosol] | several | 3.6.3.23, 3.A.1.5.- | AMO33_RS19790 or (AMO33_RS01735 and AMO33_RS16630) | -
Gly-Phe ABC transporters | H2O [cytosol] + ATP [cytosol] + Gly-Phe [extracellular space] -> ADP [cytosol] + Phosphate [cytosol] + H+ [cytosol] + Gly-Phe [cytosol] | several | 3.A.1.5.- | AMO33_RS19790 or (AMO33_RS01735 and AMO33_RS16630) | -
Gly-Cys ABC transporters | H2O [cytosol] + ATP [cytosol] + Gly-Cys [extracellular space] -> ADP [cytosol] + Phosphate [cytosol] + H+ [cytosol] + Gly-Cys [cytosol] | several | 3.A.1.5.- | AMO33_RS19790 or (AMO33_RS01735 and AMO33_RS16630) | -
oligopeptide-transporting ATPase | H2O [cytosol] + ATP [cytosol] + Gly-Gln [extracellular space] -> ADP [cytosol] + Phosphate [cytosol] + H+ [cytosol] + Gly-Gln [cytosol] | several | 3.6.3.23, 3.A.1.5.- | AMO33_RS19790 or (AMO33_RS01735 and AMO33_RS16630) | -
cytosine transport in via proton symport | H+ [extracellular space] + Cytosine [extracellular space] <-> H+ [cytosol] + Cytosine [cytosol] | several | - | AMO33_RS14090 | -
Arsenate transporter | Arsenate [cytosol] -> Arsenate [extracellular space] | several | - | AMO33_RS16330 | -
Inorganic phosphate transporter | Phosphate [cytosol] + H+ [cytosol] -> Phosphate [extracellular space] + H+ [extracellular space] | several | 2.A.20.-.- | AMO33_RS22490 | -
ZN2t4 | Zn2+ [cytosol] + H+ [extracellular space] + K+ [extracellular space] <-> Zn2+ [extracellular space] + H+ [cytosol] + K+ [cytosol] | several | - | AMO33_RS22595 | -
Gly-Try ABC transporters | H2O [cytosol] + ATP [cytosol] + Gly-Tyr [extracellular space] -> ADP [cytosol] + Phosphate [cytosol] + H+ [cytosol] + Gly-Tyr [cytosol] | several | 3.A.1.5.- | AMO33_RS19790 or (AMO33_RS01735 and AMO33_RS16630) | -
Proton sodium antiport | H+ [cytosol] + Na+ [extracellular space] <-> H+ [extracellular space] + Na+ [cytosol] | several | - | (AMO33_RS09790 and AMO33_RS18955) or (AMO33_RS10615 and AMO33_RS13200) or (AMO33_RS10615 and AMO33_RS13200) | -
cobalt transport in/out via permease (no H+) | Co2+ [cytosol] <-> Co2+ [extracellular space] | several | - | AMO33_RS02785 and AMO33_RS25325 | -
L-methionine S-oxide transport via ABC system | H2O [cytosol] + ATP [cytosol] + L-Methionine S-oxide [extracellular space] -> ADP [cytosol] + Phosphate [cytosol] + H+ [cytosol] + L-Methionine S-oxide [cytosol] | several | - | AMO33_RS26760 and AMO33_RS26750 | -
Transport of a-ketoglutarate, extracellular | 2-Oxoglutarate [extracellular space] + H+ [extracellular space] <-> 2-Oxoglutarate [cytosol] + H+ [cytosol] | several | 2.A.1.6.- | AMO33_RS06190 | -
oligopeptide-transporting ATPase | H2O [cytosol] + ATP [cytosol] + Ala-Leu [extracellular space] -> ADP [cytosol] + Phosphate [cytosol] + H+ [cytosol] + Ala-Leu [cytosol] | several | 3.6.3.23, 3.A.1.5.- | AMO33_RS19790 or (AMO33_RS01735 and AMO33_RS16630) | -
nitrate-transporting ATPase | H2O [cytosol] + ATP [cytosol] + Nitrate [extracellular space] -> ADP [cytosol] + Phosphate [cytosol] + H+ [cytosol] + Nitrate [cytosol] | several | 3.6.3.26, 7.3.2.e | AMO33_RS11170 and AMO33_RS27055 | -
nitrate transport in via proton symport | H+ [extracellular space] + Nitrate [extracellular space] <-> H+ [cytosol] + Nitrate [cytosol] | several | - | AMO33_RS26075 and AMO33_RS26090 | -
cadminum transport out via antiport | H+ [extracellular space] + K+ [extracellular space] + Cd2+ [cytosol] <-> H+ [cytosol] + K+ [cytosol] + Cd2+ [extracellular space] | several | - | AMO33_RS22595 | -
ethanolamine transport in/out via proton symport | H+ [extracellular space] + Aminoethanol [extracellular space] <-> H+ [cytosol] + Aminoethanol [cytosol] | several | 2.A.3.5.- | AMO33_RS09315 | -
cysteate transport via ABC system | H2O [cytosol] + ATP [cytosol] + L-Cysteate [extracellular space] -> ADP [cytosol] + Phosphate [cytosol] + H+ [cytosol] + L-Cysteate [cytosol] | several | - | AMO33_RS14465 and AMO33_RS14500 and AMO33_RS11160 and AMO33_RS14495 and AMO33_RS27070 and AMO33_RS14490 and AMO33_RS27075 and AMO33_RS11165 | -
oligopeptide-transporting ATPase | H2O [cytosol] + ATP [cytosol] + gly-asp-L [extracellular space] -> ADP [cytosol] + Phosphate [cytosol] + H+ [cytosol] + gly-asp-L [cytosol] | several | 3.6.3.23 | AMO33_RS19790 or (AMO33_RS01735 and AMO33_RS16630) | -
MOPS transport via ABC system | H2O [cytosol] + ATP [cytosol] + MOPS [extracellular space] -> ADP [cytosol] + Phosphate [cytosol] + H+ [cytosol] + MOPS [cytosol] | several | - | AMO33_RS14465 and AMO33_RS14500 and AMO33_RS11160 and AMO33_RS14495 and AMO33_RS27070 and AMO33_RS14490 and AMO33_RS27075 and AMO33_RS11165 | -
Hypoxanthine ion-coupled transport | H+ [extracellular space] + HYXN [extracellular space] <-> H+ [cytosol] + HYXN [cytosol] | several | - | AMO33_RS14840 | -
Dipeptide transport via ABC system (gly-pro-L) | H2O [cytosol] + ATP [cytosol] + gly-pro-L [extracellular space] -> ADP [cytosol] + Phosphate [cytosol] + H+ [cytosol] + gly-pro-L [cytosol] | several | 3.A.1.5.- | AMO33_RS19790 or (AMO33_RS01735 and AMO33_RS16630) | -
sulfate transport in via proton symport | Sulfate [extracellular space] + H+ [extracellular space] <-> Sulfate [cytosol] + H+ [cytosol] | several | 2.A.53.-.- | AMO33_RS05880 | -
cytochrome-c oxidase (H+/e- = 2) | 0.5 O2 [cytosol] + 6 H+ [cytosol] + 2 Cytochrome c2+ [cytosol] <-> H2O [cytosol] + 4 H+ [extracellular space] + 2 Cytochrome c3+ [cytosol] | several | 1.9.3.1 | AMO33_RS11685 and AMO33_RS14280 and AMO33_RS11775 and AMO33_RS27295 | -
Gly-Leu ABC transporters | H2O [cytosol] + ATP [cytosol] + Gly-Leu [extracellular space] -> ADP [cytosol] + Phosphate [cytosol] + H+ [cytosol] + Gly-Leu [cytosol] | several | 3.A.1.5.- | AMO33_RS19790 or (AMO33_RS01735 and AMO33_RS16630) | -
ABC-type manganese permease complex | H2O [cytosol] + ATP [cytosol] + Mn2+ [extracellular space] -> ADP [cytosol] + Phosphate [cytosol] + Mn2+ [cytosol] + H+ [cytosol] | several | 3.6.3.35, 3.A.1.15.-, 7.2.2.c | AMO33_RS08105 and AMO33_RS08095 and AMO33_RS08100 | -
O2 transport via diffusion | O2 [extracellular space] <-> O2 [cytosol] | several | - | - | -
choline transport via proton symport | H+ [extracellular space] + Choline [extracellular space] <-> H+ [cytosol] + Choline [cytosol] | several | - | AMO33_RS24210 | -
Dipeptide transport via ABC system (gly-glu) | H2O [cytosol] + ATP [cytosol] + gly-glu-L [extracellular space] -> ADP [cytosol] + Phosphate [cytosol] + H+ [cytosol] + gly-glu-L [cytosol] | several | - | AMO33_RS19790 or (AMO33_RS01735 and AMO33_RS16630) | -
oligopeptide-transporting ATPase | H2O [cytosol] + ATP [cytosol] + Ala-Gln [extracellular space] -> ADP [cytosol] + Phosphate [cytosol] + H+ [cytosol] + Ala-Gln [cytosol] | several | 3.6.3.23, 3.A.1.5.- | AMO33_RS19790 or (AMO33_RS01735 and AMO33_RS16630) | -
Dipeptide transport via ABC system (met-ala) | H2O [cytosol] + ATP [cytosol] + met-L-ala-L [extracellular space] -> ADP [cytosol] + Phosphate [cytosol] + H+ [cytosol] + met-L-ala-L [cytosol] | several | 3.A.1.5.- | AMO33_RS19790 or (AMO33_RS01735 and AMO33_RS16630) | -
Dipeptide transport via ABC system (gly-asn) | H2O [cytosol] + ATP [cytosol] + gly-asn-L [extracellular space] -> ADP [cytosol] + Phosphate [cytosol] + H+ [cytosol] + gly-asn-L [cytosol] | several | 3.A.1.5.- | AMO33_RS19790 or (AMO33_RS01735 and AMO33_RS16630) | -
oligopeptide-transporting ATPase | H2O [cytosol] + ATP [cytosol] + Ala-His [extracellular space] -> ADP [cytosol] + Phosphate [cytosol] + H+ [cytosol] + Ala-His [cytosol] | several | 3.6.3.23, 3.A.1.5.- | AMO33_RS19790 or (AMO33_RS01735 and AMO33_RS16630) | -
Maltose permease MAL31 | H+ [extracellular space] + L-Malate [extracellular space] <-> H+ [cytosol] + L-Malate [cytosol] | several | 2.A.56.-.- | AMO33_RS25710 | -
CO2 transporter via diffusion | CO2 [extracellular space] <-> CO2 [cytosol] | several | - | - | -
chlorideion transport out via diffusion | Cl- [extracellular space] -> Cl- [cytosol] | several | - | - | -
Copper transport via ABC system | H2O [cytosol] + ATP [cytosol] + Cu2+ [extracellular space] -> ADP [cytosol] + Phosphate [cytosol] + Cu2+ [cytosol] + H+ [cytosol] | several | - | AMO33_RS19830 and AMO33_RS04695 | -
Copper-transporting ATPase | H2O [cytosol] + ATP [cytosol] + Cu2+ [cytosol] -> ADP [cytosol] + Phosphate [cytosol] + Cu2+ [extracellular space] + H+ [cytosol] | several | 3.6.3.-, 3.6.3.4, 3.A.3.-.- | AMO33_RS19830 and AMO33_RS04695 | -
Mg2+-importing ATPase | H2O [cytosol] + ATP [cytosol] + Mg [extracellular space] -> ADP [cytosol] + Phosphate [cytosol] + H+ [cytosol] + Mg [cytosol] | several | 3.6.3.2, 7.2.2.m | - | -
magnesium transport in/out via permease (no H+) | Mg [cytosol] <-> Mg [extracellular space] | several | 1.A.35.-.- | AMO33_RS02785 and AMO33_RS25325 | -

Genes: AMO33_RS25710, AMO33_RS26760, AMO33_RS26750, AMO33_RS19830, AMO33_RS04695, AMO33_RS19790, AMO33_RS01735, AMO33_RS16630, AMO33_RS22490, AMO33_RS05995, AMO33_RS09710, AMO33_RS27925, AMO33_RS19500, AMO33_RS14465, AMO33_RS14500, AMO33_RS11160, AMO33_RS14495, AMO33_RS14490, AMO33_RS27070, AMO33_RS27075, AMO33_RS11165, AMO33_RS12600, AMO33_RS12595, AMO33_RS17715, AMO33_RS17720, AMO33_RS15515, AMO33_RS11675, AMO33_RS11670, AMO33_RS01580, AMO33_RS17705, AMO33_RS17710, AMO33_RS14090, AMO33_RS16330, AMO33_RS22595, AMO33_RS09790, AMO33_RS18955, AMO33_RS10615, AMO33_RS13200, AMO33_RS02785, AMO33_RS25325, AMO33_RS06190, AMO33_RS11170, AMO33_RS27055, AMO33_RS09315, AMO33_RS26075, AMO33_RS26090, AMO33_RS14840, AMO33_RS05880, AMO33_RS11685, AMO33_RS14280, AMO33_RS11775, AMO33_RS27295, AMO33_RS08105, AMO33_RS08095, AMO33_RS08100, AMO33_RS24210

Subsystem: Transport